Pathway: Biotin metabolism - Pseudomonas sp. HS6
KEGG pathway pshs00780
Organism: Pseudomonas sp. HS6 (Prokaryotes > Bacteria > other Gammaproteobacteria > Pseudomonas)
Projected from a reference pathway through KEGG orthologs, so not all of it need apply to this organism.
Class: Metabolism > Metabolism of cofactors and vitamins

Pimeloyl-ACP biosynthesis, BioC-BioH pathway, malonyl-ACP => pimeloyl-ACP (module M00572, complete in this genome)
1) Malonyl-[acyl-carrier protein] => Malonyl-[acp] methyl ester. S-Adenosyl-L-methionine + Malonyl-[acyl-carrier protein] <=> S-Adenosyl-L-homocysteine + Malonyl-[acp] methyl ester (R09543, EC 2.1.1.197). Catalysed by malonyl-CoA O-methyltransferase: bioC (JJN09_20490).
2) Malonyl-[acp] methyl ester => 3-Ketoglutaryl-[acp] methyl ester. Malonyl-[acp] methyl ester + Malonyl-[acyl-carrier protein] <=> 3-Ketoglutaryl-[acp] methyl ester + CO2 + Acyl-carrier protein (R10115, EC 2.3.1.179, 2.3.1.41). Catalysed by 3-oxoacyl-[acyl-carrier-protein] synthase I: JJN09_16360, fabB (JJN09_16850); 3-oxoacyl-[acyl-carrier-protein] synthase II: JJN09_16375, fabF (JJN09_17175), fabF (JJN09_17760).
3) 3-Ketoglutaryl-[acp] methyl ester => 3-Hydroxyglutaryl-[acp] methyl ester. 3-Ketoglutaryl-[acp] methyl ester + NADPH + H+ <=> 3-Hydroxyglutaryl-[acp] methyl ester + NADP+ (R10116, EC 1.1.1.100). Catalysed by 3-oxoacyl-[acyl-carrier protein] reductase: JJN09_13680, JJN09_15175, fabG (JJN09_16370), fabG (JJN09_17165), JJN09_27365.
4) 3-Hydroxyglutaryl-[acp] methyl ester => Enoylglutaryl-[acp] methyl ester. 3-Hydroxyglutaryl-[acp] methyl ester <=> Enoylglutaryl-[acp] methyl ester + H2O (R10117, EC 4.2.1.59). Catalysed by 3-hydroxyacyl-[acyl-carrier-protein] dehydratase: fabZ (JJN09_01800).
5) Enoylglutaryl-[acp] methyl ester => Glutaryl-[acp] methyl ester. Enoylglutaryl-[acp] methyl ester + NADPH + H+ <=> Glutaryl-[acp] methyl ester + NADP+ (R10118, EC 1.3.1.10). Catalysed by enoyl-[acyl-carrier protein] reductase I: JJN09_11725.
6) Glutaryl-[acp] methyl ester => 3-Ketopimeloyl-[acp] methyl ester. Glutaryl-[acp] methyl ester + Malonyl-[acyl-carrier protein] <=> 3-Ketopimeloyl-[acp] methyl ester + CO2 + Acyl-carrier protein (R10119, EC 2.3.1.179, 2.3.1.41). Catalysed by 3-oxoacyl-[acyl-carrier-protein] synthase I: JJN09_16360, fabB; 3-oxoacyl-[acyl-carrier-protein] synthase II: JJN09_16375, fabF.
7) 3-Ketopimeloyl-[acp] methyl ester => 3-Hydroxypimeloyl-[acp] methyl ester. 3-Ketopimeloyl-[acp] methyl ester + NADPH + H+ <=> 3-Hydroxypimeloyl-[acp] methyl ester + NADP+ (R10120, EC 1.1.1.100). Catalysed by 3-oxoacyl-[acyl-carrier protein] reductase: JJN09_13680, JJN09_15175, fabG, JJN09_27365.
8) 3-Hydroxypimeloyl-[acp] methyl ester => Enoylpimeloyl-[acp] methyl ester. 3-Hydroxypimeloyl-[acp] methyl ester <=> Enoylpimeloyl-[acp] methyl ester + H2O (R10121, EC 4.2.1.59). Catalysed by 3-hydroxyacyl-[acyl-carrier-protein] dehydratase: fabZ.
9) Enoylpimeloyl-[acp] methyl ester => Pimeloyl-[acyl-carrier protein] methyl ester. Enoylpimeloyl-[acp] methyl ester + NADPH + H+ <=> Pimeloyl-[acyl-carrier protein] methyl ester + NADP+ (R10122, EC 1.3.1.10). Catalysed by enoyl-[acyl-carrier protein] reductase I: JJN09_11725.
10) Pimeloyl-[acyl-carrier protein] methyl ester => Pimeloyl-[acyl-carrier protein]. Pimeloyl-[acyl-carrier protein] methyl ester + H2O <=> Pimeloyl-[acyl-carrier protein] + Methanol (R09725, EC 3.1.1.85). Catalysed by pimeloyl-[acyl-carrier protein] methyl ester esterase: JJN09_20495.

Biotin biosynthesis, pimeloyl-ACP/CoA => biotin (module M00123, complete in this genome)
1) Pimeloyl-[acyl-carrier protein] => 8-Amino-7-oxononanoate. Pimeloyl-[acyl-carrier protein] + L-Alanine <=> 8-Amino-7-oxononanoate + Acyl-carrier protein + CO2 (R10124, EC 2.3.1.47). Catalysed by 8-amino-7-oxononanoate synthase: bioF (JJN09_20500).
2) New starting compound: Pimeloyl-CoA => 8-Amino-7-oxononanoate. Pimeloyl-CoA + L-Alanine <=> 8-Amino-7-oxononanoate + CoA + CO2 (R03210, EC 2.3.1.47). Catalysed by 8-amino-7-oxononanoate synthase: bioF.
3) 8-Amino-7-oxononanoate => 7,8-Diaminononanoate. S-Adenosyl-L-methionine + 8-Amino-7-oxononanoate <=> S-Adenosyl-4-methylthio-2-oxobutanoate + 7,8-Diaminononanoate (R03231, EC 2.6.1.62). Catalysed by adenosylmethionine---8-amino-7-oxononanoate aminotransferase: JJN09_21035.
4) 7,8-Diaminononanoate => Dethiobiotin. ATP + 7,8-Diaminononanoate + CO2 <=> ADP + Orthophosphate + Dethiobiotin (R03182, EC 6.3.3.3). Catalysed by dethiobiotin synthetase: bioD (JJN09_20485).
5) Dethiobiotin => Biotin. Dethiobiotin + Sulfur donor + 2 S-Adenosyl-L-methionine + 2 e- + 2 H+ <=> Biotin + 2 L-Methionine + 2 5'-Deoxyadenosine (R01078, EC 2.8.1.6). Catalysed by biotin synthase: bioB (JJN09_20505).

Further reactions
* 8-Amino-7-(carboxyamino)nonanoate => Dethiobiotin. 8-Amino-7-(carboxyamino)nonanoate + ATP <=> Dethiobiotin + ADP + Orthophosphate (R12934, EC 6.3.3.3). Catalysed by dethiobiotin synthetase: bioD.
* Biotin => Biotinyl-5'-AMP. ATP + Biotin <=> Diphosphate + Biotinyl-5'-AMP (R01074, EC 6.3.4.15). Catalysed by BirA family transcriptional regulator, biotin operon repressor / biotin---[acetyl-CoA-carboxylase] ligase: birA (JJN09_29380).
* Biotinyl-5'-AMP => Holo-[carboxylase]. Biotinyl-5'-AMP + Apo-[carboxylase] <=> AMP + Holo-[carboxylase] (R05145, EC 6.3.4.15). Catalysed by BirA family transcriptional regulator, biotin operon repressor / biotin---[acetyl-CoA-carboxylase] ligase: birA.

Modules complete in this genome
* Biotin biosynthesis, pimeloyl-ACP/CoA => biotin (M00123)
* Pimeloyl-ACP biosynthesis, BioC-BioH pathway, malonyl-ACP => pimeloyl-ACP (M00572)
